One subsystem of Path2Models BMID000000140551, a genome-scale metabolic model of Thermus scotoductus (strain ATCC 700910 / SA-01): 14 reactions and 21 genes.
The model assigns no subsystems; reactions are grouped by the KEGG pathway of their KEGG reaction, so a group may be only a fragment of its pathway. Arrows are two-way because the pipeline did not curate directions.

reaction | equation | compartment | EC | gene rule | PMID
alpha-D-Glucose 6-phosphate ketol-isomerase | beta-D-fructofuranose 6-phosphate(2-) ⇌ alpha-D-glucose 6-phosphate(2-) | intracellular | 5.3.1.9 | TSC_c00890 or MetaCyc_GCD4_89_MONOMER | -
alpha-D-Glucose 1-phosphate 1,6-phosphomutase | alpha-D-glucose 6-phosphate(2-) ⇌ alpha-D-glucose 1-phosphate(2-) | intracellular | 5.4.2.10, 5.4.2.2, 5.4.2.5, 5.4.2.6, 5.4.2.8 | TSC_c01410 or MetaCyc_GCD4_557_MONOMER or MetaCyc_GCD4_141_MONOMER | -
ATP:alpha-D-glucose-1-phosphate adenylyltransferase | H(+) + ATP + alpha-D-glucose 1-phosphate(2-) ⇌ diphosphate(3-) + ADP-D-glucose | intracellular | 2.7.7.27 | TSC_c04510 or MetaCyc_GCD4_451_MONOMER | -
ADP-glucose:1,4-alpha-D-glucan 4-alpha-D-glucosyltransferase | linear maltodextrin + ADP ⇌ ADP-D-glucose + linear maltodextrin | intracellular | 2.4.1.21 | TSC_c04550 | -
1,4-alpha-D-Glucan:orthophosphate alpha-D-glucosyltransferase | linear maltodextrin + alpha-D-glucose 1-phosphate(2-) ⇌ starch + phosphate | intracellular | 2.4.1.1 | TSC_c15050 | -
1,4-alpha-D-Glucan glucohydrolase | starch + H2O ⇌ starch + alpha-D-glucose | intracellular | 3.2.1.10, 3.2.1.3 | TSC_c11240 | -
ATP:alpha-D-glucose 6-phosphotransferase | H(+) + alpha-D-glucose 6-phosphate(2-) + ADP ⇌ ATP + alpha-D-glucose | intracellular | 2.7.1.1, 2.7.1.2 | TSC_c23930 | -
sucrose alpha-glucohydrolase | sucrose + H2O ⇌ beta-D-fructofuranose + alpha-D-glucose | intracellular | 3.2.1.20, 3.2.1.21, 3.2.1.22, 3.2.1.26, 3.2.1.48 | TSC_c19240 or TSC_c19500 or TSC_c23400 | -
maltose glucohydrolase | maltose + H2O ⇌ 2 alpha-D-glucose | intracellular | 3.2.1.20 | TSC_c19240 or TSC_c19500 or TSC_c23400 or TSC_c08040 | -
alpha-D-Glucose 6-phosphate phosphohydrolase | H2O + alpha-D-glucose 6-phosphate(2-) ⇌ phosphate + alpha-D-glucose | intracellular | 3.1.3.9 | TSC_c23930 | -
Isomaltose 6-alpha-D-glucanohydrolase | H2O + isomaltose ⇌ D-glucopyranose + alpha-D-glucose | intracellular | 3.2.1.10, 3.2.1.21 | MetaCyc_GCD4_1947_MONOMER | -
1,4-alpha-D-Glucan:1,4-alpha-D-glucan 4-alpha-D-glycosyltransferase | maltose ⇌ D-glucopyranose + linear maltodextrin | intracellular | 2.4.1.25 | TSC_c08040 or TSC_c19240 or TSC_c19500 or TSC_c23400 | -
ATP:D-fructose 6-phosphotransferase | H(+) + ADP + beta-D-fructofuranose 6-phosphate(2-) ⇌ beta-D-fructofuranose + ATP | intracellular | 2.7.1.1, 2.7.1.4 | TSC_c00510 or TSC_p800050 or MetaCyc_GCD4_2506_MONOMER or MetaCyc_GCD4_51_MONOMER | -
beta-D-Glucose 1-phosphate 1,6-phosphomutase | beta-D-glucose 1-phosphate(2-) ⇌ beta-D-glucose 6-phosphate(2-) | intracellular | 5.4.2.6 | MetaCyc_GCD4_410_MONOMER | -

Genes: TSC_c00890, MetaCyc_GCD4_89_MONOMER, TSC_c01410, MetaCyc_GCD4_557_MONOMER, MetaCyc_GCD4_141_MONOMER, TSC_c23930, TSC_c00510, TSC_p800050, MetaCyc_GCD4_2506_MONOMER, MetaCyc_GCD4_51_MONOMER, TSC_c19240, TSC_c19500, TSC_c23400, TSC_c04510, MetaCyc_GCD4_451_MONOMER, TSC_c11240, TSC_c08040, TSC_c15050, TSC_c04550, MetaCyc_GCD4_1947_MONOMER, MetaCyc_GCD4_410_MONOMER

Subsystem: Starch and sucrose metabolism